Cell Envelope Biosynthesis in an organism or community that the file does not name
Subsystem of P2_C10 (Mvgnu/glyclact), a genome-scale metabolic model of an organism or community that the file does not name. It holds 45 reactions and 29 genes.
The model file names no subsystems; reactions are grouped by the subsystem or pathway that their identifiers have in BiGG, VMH, KEGG or MetaCyc, so a group may be only a fragment of its pathway.

reaction | equation | compartment | EC | gene rule | PMID
D-alanine-D-alanine ligase (reversible) | 2 D-Alanine + ATP <-> ADP + D-Alanyl-D-alanine + H+ + Phosphate | cytosol | 6.3.2.4 | JGCNIGKH_01677 or JGCNIGKH_03456 | -
UDP-N-acetylmuramoyl-L-alanyl-D-glutamyl-meso-2,6-diaminopimeloyl-D-alanyl-D-alanine synthetase | D-Alanyl-D-alanine + ATP + UDP-N-acetylmuramoyl-L-alanyl-D-gamma-glutamyl-meso-2,6-diaminopimelate -> ADP + H+ + Phosphate + UDP-N-acetylmuramoyl-L-alanyl-D-glutamyl-meso-2,6-diaminopimeloyl-D-alanyl-D-alanine | cytosol | 6.3.2.10 | JGCNIGKH_01120 | -
Phospho-N-acetylmuramoyl-pentapeptide-transferase (meso-2,6-diaminopimelate) | Undecaprenyl phosphate + UDP-N-acetylmuramoyl-L-alanyl-D-glutamyl-meso-2,6-diaminopimeloyl-D-alanyl-D-alanine -> Undecaprenyl-diphospho-N-acetylmuramoyl-L-alanyl-D-glutamyl-meso-2,6-diaminopimeloyl-D-alanyl-D-alanine + UMP | cytosol | 2.7.8.13 | JGCNIGKH_01121 | -
UDP-N-acetylglucosamine-N-acetylmuramyl-(pentapeptide)pyrophosphoryl-undecaprenol N-acetylglucosamine transferase | UDP-N-acetyl-D-glucosamine + Undecaprenyl-diphospho-N-acetylmuramoyl-L-alanyl-D-glutamyl-meso-2,6-diaminopimeloyl-D-alanyl-D-alanine -> H+ + Undecaprenyl-diphospho-N-acetylmuramoyl-(N-acetylglucosamine)-L-ala-D-glu-meso-2,6-diaminopimeloyl-D-ala-D-ala + UDP | cytosol | 2.4.1.227 | JGCNIGKH_01124 | -
Fatty-acid-CoA ligase (decanoate transport via vectoral Co-A coupling) | ATP [cytosol] + CoA [cytosol] + Decanoate (n-C10:0) [periplasm] + H+ [periplasm] -> AMP [cytosol] + Decanoyl-CoA (n-C10:0CoA) [cytosol] + H+ [cytosol] + Diphosphate [cytosol] | several | - | JGCNIGKH_02970 | -
Fatty-acid-CoA thioesterase (decanoate) | Decanoyl-CoA (n-C10:0CoA) + H2O -> CoA + Decanoate (n-C10:0) + H+ | cytosol | 3.1.2.2 | JGCNIGKH_01592 | -
Fatty-acid-CoA ligase (dodecanoate transport via vectoral Co-A coupling) | ATP [cytosol] + CoA [cytosol] + Dodecanoate (n-C12:0) [periplasm] + H+ [periplasm] -> AMP [cytosol] + Dodecanoyl-CoA (n-C12:0CoA) [cytosol] + H+ [cytosol] + Diphosphate [cytosol] | several | - | JGCNIGKH_02970 | -
Fatty-acid-CoA thioesterase (dodecanoate) | Dodecanoyl-CoA (n-C12:0CoA) + H2O -> CoA + Dodecanoate (n-C12:0) + H+ | cytosol | 3.1.2.2 | JGCNIGKH_01592 | -
Acyl-[acyl-carrier-protein] synthetase  (n-C12:0) | Acyl carrier protein + ATP + Dodecanoate (n-C12:0) -> AMP + Dodecanoyl-ACP (n-C12:0ACP) + Diphosphate | cytosol | 6.2.1. | JGCNIGKH_02091 | -
Fatty-acid-CoA ligase (tetradecanoate transport via vectoral Co-A coupling) | ATP [cytosol] + CoA [cytosol] + H+ [periplasm] + Tetradecanoate (n-C14:0) [periplasm] -> AMP [cytosol] + H+ [cytosol] + Diphosphate [cytosol] + Tetradecanoyl-CoA (n-C14:0CoA) [cytosol] | several | - | JGCNIGKH_02970 | -
Fatty-acid-CoA thioesterase (tetradecanoate) | H2O + Tetradecanoyl-CoA (n-C14:0CoA) -> CoA + H+ + Tetradecanoate (n-C14:0) | cytosol | 3.1.2.2 | JGCNIGKH_01592 | -
Fatty-acid-CoA ligase (tetradecenoate transport via vectoral Co-A coupling) | ATP [cytosol] + CoA [cytosol] + H+ [periplasm] + Tetradecenoate (n-C14:1) [periplasm] -> AMP [cytosol] + H+ [cytosol] + Diphosphate [cytosol] + Tetradecenoyl-CoA (n-C14:1CoA) [cytosol] | several | - | JGCNIGKH_02970 | -
Fatty-acid-CoA thioesterase (tetradecenoate) | H2O + Tetradecenoyl-CoA (n-C14:1CoA) -> CoA + H+ + Tetradecenoate (n-C14:1) | cytosol | - | JGCNIGKH_01592 | -
Acyl-[acyl-carrier-protein] synthetase  (n-C14:1) | Acyl carrier protein + ATP + Tetradecenoate (n-C14:1) -> AMP + Diphosphate + Cis-tetradec-7-enoyl-[acyl-carrier protein] (n-C14:1) | cytosol | 6.2.1.20 | JGCNIGKH_02091 | -
Fatty-acid-CoA ligase (hexadecanoate transport via vectoral Co-A coupling) | ATP [cytosol] + CoA [cytosol] + H+ [periplasm] + Hexadecanoate (n-C16:0) [periplasm] -> AMP [cytosol] + H+ [cytosol] + Palmitoyl-CoA (n-C16:0CoA) [cytosol] + Diphosphate [cytosol] | several | - | JGCNIGKH_02970 | -
Fatty-acid-CoA thioesterase (hexadecanoate) | H2O + Palmitoyl-CoA (n-C16:0CoA) -> CoA + H+ + Hexadecanoate (n-C16:0) | cytosol | 3.1.2.2, 3.1.2.22 | JGCNIGKH_01592 | -
Fatty-acid-CoA ligase (hexadecenoate transport via vectoral Co-A coupling) | ATP [cytosol] + CoA [cytosol] + H+ [periplasm] + Hexadecenoate (n-C16:1) [periplasm] -> AMP [cytosol] + H+ [cytosol] + Hexadecenoyl-CoA (n-C16:1CoA) [cytosol] + Diphosphate [cytosol] | several | - | JGCNIGKH_02970 | -
Fatty-acid-CoA thioesterase (hexadecenoate) | H2O + Hexadecenoyl-CoA (n-C16:1CoA) -> CoA + H+ + Hexadecenoate (n-C16:1) | cytosol | - | JGCNIGKH_01592 | -
Acyl-[acyl-carrier-protein] synthetase  (n-C16:1) | Acyl carrier protein + ATP + Hexadecenoate (n-C16:1) -> AMP + Cis-hexadec-9-enoyl-[acyl-carrier protein] (n-C16:1) + Diphosphate | cytosol | - | JGCNIGKH_02091 | -
Fatty-acid-CoA ligase (octadecanoate transport via vectoral Co-A coupling) | ATP [cytosol] + CoA [cytosol] + H+ [periplasm] + Octadecanoate (n-C18:0) [periplasm] -> AMP [cytosol] + H+ [cytosol] + Diphosphate [cytosol] + Stearoyl-CoA (n-C18:0CoA) [cytosol] | several | - | JGCNIGKH_02970 | -
Fatty-acid-CoA thioesterase (octadecanoate) | H2O + Stearoyl-CoA (n-C18:0CoA) -> CoA + H+ + Octadecanoate (n-C18:0) | cytosol | 3.1.2.2 | JGCNIGKH_01418 or JGCNIGKH_01592 | -
Fatty-acid-CoA ligase (octadecenoate transport via vectoral Co-A coupling) | ATP [cytosol] + CoA [cytosol] + H+ [periplasm] + Octadecenoate (n-C18:1) [periplasm] -> AMP [cytosol] + H+ [cytosol] + Octadecenoyl-CoA (n-C18:1CoA) [cytosol] + Diphosphate [cytosol] | several | - | JGCNIGKH_02970 | -
Fatty-acid-CoA thioesterase (octadecenoate) | H2O + Octadecenoyl-CoA (n-C18:1CoA) -> CoA + H+ + Octadecenoate (n-C18:1) | cytosol | - | JGCNIGKH_01592 | -
Fatty-acid-CoA ligase (hexanoate transport via vectoral Co-A coupling) | ATP [cytosol] + CoA [cytosol] + H+ [periplasm] + Hexanoate (n-C6:0) [periplasm] -> AMP [cytosol] + H+ [cytosol] + Hexanoyl-CoA (n-C6:0CoA) [cytosol] + Diphosphate [cytosol] | several | - | JGCNIGKH_02970 | -
Fatty-acid-CoA thioesterase (hexanoate) | H2O + Hexanoyl-CoA (n-C6:0CoA) -> CoA + H+ + Hexanoate (n-C6:0) | cytosol | - | JGCNIGKH_01592 | -
Fatty-acid-CoA ligase (octanoate transport via vectoral Co-A coupling) | ATP [cytosol] + CoA [cytosol] + H+ [periplasm] + Octanoate (n-C8:0) [periplasm] -> AMP [cytosol] + H+ [cytosol] + Octanoyl-CoA (n-C8:0CoA) [cytosol] + Diphosphate [cytosol] | several | - | JGCNIGKH_02970 | -
Fatty-acid-CoA thioesterase (octanoate) | H2O + Octanoyl-CoA (n-C8:0CoA) -> CoA + H+ + Octanoate (n-C8:0) | cytosol | - | JGCNIGKH_01592 | -
Acyl-[acyl-carrier-protein] synthetase  (n-C8:0) | Acyl carrier protein + ATP + Octanoate (n-C8:0) -> AMP + Octanoyl-ACP (n-C8:0ACP) + Diphosphate | cytosol | 6.2.1. | JGCNIGKH_02091 | -
Fatty-acyl-ACP hydrolase | H2O + Octanoyl-ACP (n-C8:0ACP) -> Acyl carrier protein + H+ + Octanoate (n-C8:0) | cytosol | 3.1.2.21 | JGCNIGKH_00156 | -
Glucosamine-1-phosphate N-acetyltransferase | Acetyl-CoA + D-Glucosamine 1-phosphate -> N-Acetyl-D-glucosamine 1-phosphate + CoA + H+ | cytosol | 2.3.1.157, 2.3.1.4 | JGCNIGKH_00984 or JGCNIGKH_03598 | -
UDP-N-acetylglucosamine diphosphorylase | N-Acetyl-D-glucosamine 1-phosphate + H+ + UTP -> Diphosphate + UDP-N-acetyl-D-glucosamine | cytosol | 2.7.7.23 | JGCNIGKH_00907 or JGCNIGKH_00984 or JGCNIGKH_03598 | -
UDP-N-acetylglucosamine 1-carboxyvinyltransferase | Phosphoenolpyruvate + UDP-N-acetyl-D-glucosamine -> Phosphate + UDP-N-acetyl-3-O-(1-carboxyvinyl)-D-glucosamine | cytosol | 2.5.1.7 | JGCNIGKH_01680 | -
UDP-N-acetylenolpyruvoylglucosamine reductase | H+ + NADPH + UDP-N-acetyl-3-O-(1-carboxyvinyl)-D-glucosamine -> NADP+ + UDP-N-acetylmuramate | cytosol | 1.3.1.98 | JGCNIGKH_00550 or JGCNIGKH_01806 | -
UDP-N-acetylmuramoyl-L-alanine synthetase | L-Alanine + ATP + UDP-N-acetylmuramate -> ADP + H+ + Phosphate + UDP-N-acetylmuramoyl-L-alanine | cytosol | 6.3.2.8 | JGCNIGKH_01125 | -
UDP-N-acetylmuramoyl-L-alanyl-D-glutamate synthetase | ATP + D-Glutamate + UDP-N-acetylmuramoyl-L-alanine -> ADP + H+ + Phosphate + UDP-N-acetylmuramoyl-L-alanyl-D-glutamate | cytosol | 6.3.2.9 | JGCNIGKH_01122 | -
UDP-N-acetylmuramoyl-L-alanyl-D-glutamyl-meso-2,6-diaminopimelate synthetase | Meso-2,6-Diaminoheptanedioate + ATP + UDP-N-acetylmuramoyl-L-alanyl-D-glutamate -> ADP + H+ + Phosphate + UDP-N-acetylmuramoyl-L-alanyl-D-gamma-glutamyl-meso-2,6-diaminopimelate | cytosol | 6.3.2.13 | JGCNIGKH_01865 | -
UTP-glucose-1-phosphate uridylyltransferase (irreversible) | D-Glucose 1-phosphate + H+ + UTP -> Diphosphate + UDPglucose | cytosol | 2.7.7.64, 2.7.7.9 | JGCNIGKH_00770 | -
Glutamine-fructose-6-phosphate transaminase | D-Fructose 6-phosphate + L-Glutamine -> D-Glucosamine 6-phosphate + L-Glutamate | cytosol | 2.6.1.16 | JGCNIGKH_02449 or JGCNIGKH_02951 | -
Phosphoglucosamine mutase | D-Glucosamine 1-phosphate <-> D-Glucosamine 6-phosphate | cytosol | 5.4.2.10 | JGCNIGKH_02916 | -
Glutamate racemase | D-Glutamate <-> L-Glutamate | cytosol | 5.1.1.3 | JGCNIGKH_00989 | -
Mannose-1-phosphate guanylyltransferase (GDP) | GDP + H+ + D-Mannose 1-phosphate -> GDP-D-mannose + Phosphate | cytosol | 2.7.7.22 | JGCNIGKH_00948 | -
GDP-mannose mannosyl hydrolase | GDP-D-mannose + H2O -> GDP + H+ + D-Mannose | cytosol | - | - | -
Myo-inositol 1-phosphatase | H2O + 1D-myo-Inositol 1-phosphate -> Myo-Inositol + Phosphate | cytosol | 3.1.3.25 | JGCNIGKH_01760 or JGCNIGKH_02877 | -
Undecaprenyl-diphosphatase | H2O + Undecaprenyl diphosphate -> H+ + Phosphate + Undecaprenyl phosphate | cytosol | - | JGCNIGKH_00620 or JGCNIGKH_01550 | -
Boundary reactions, extracellular space, leaves the system: Undecaprenyl phosphate.

Genes: JGCNIGKH_02091, JGCNIGKH_01677, JGCNIGKH_03456, JGCNIGKH_00156, JGCNIGKH_01592, JGCNIGKH_01418, JGCNIGKH_02970, JGCNIGKH_00984, JGCNIGKH_03598, JGCNIGKH_00770, JGCNIGKH_02449, JGCNIGKH_02951, JGCNIGKH_00989, JGCNIGKH_00948, JGCNIGKH_01760, JGCNIGKH_02877, JGCNIGKH_01121, JGCNIGKH_02916, JGCNIGKH_01865, JGCNIGKH_01680, JGCNIGKH_00907, JGCNIGKH_01124, JGCNIGKH_01122, JGCNIGKH_01125, JGCNIGKH_00550, JGCNIGKH_01806, JGCNIGKH_00620, JGCNIGKH_01550, JGCNIGKH_01120